One subsystem of Latilactobacillus_curvatus_ELA204033_testmultiplegenomes (TheMEMOLab/SalmonMicrobialGenomeAtlas_SMGA), a genome-scale metabolic model of Latilactobacillus curvatus: 8 reactions and 6 genes.
The model file names no subsystems; reactions are grouped by the subsystem or pathway that their identifiers have in BiGG, VMH, KEGG or MetaCyc, so a group may be only a fragment of its pathway.

- ATP + UDP-N-acetylmuramoyl-L-alanyl-D-glutamate + L-Lysine -> ADP + Phosphate + H+ + udpacmaadglys in the cytosol. UDP N acetylmuramoyl L alanyl D glutamate L lysine gamma ligase ADP forming (EC 6.3.2.7), encoded by Latilactobacillus_curvatus_ELA204033__testmultiplegenomes.RAST.CDS.1086.
- ATP + D-Alanyl-D-alanine + UDP-N-acetylmuramoyl-L-alanyl-gamma-D-glutamyl-L-lysine -> ADP + Phosphate + H+ + UDP-N-acetylmuramoyl-L-alanyl-gamma-D-glutamyl-L-lysyl-D-alanyl-D-alanine in the cytosol. UDP N acetylmuramoyl L alanyl D glutamyl L lysine alanyl D alanine (EC 6.3.2.10), encoded by Latilactobacillus_curvatus_ELA204033__testmultiplegenomes.RAST.CDS.1413.
- UDP-N-acetylmuramoyl-L-alanyl-gamma-D-glutamyl-L-lysyl-D-alanyl-D-alanine + Undecaprenyl phosphate <-> UMP + Undecaprenyl-diphospho-N-acetylmuramoyl-L-alanyl-gamma-D-glutamyl-L-lysyl-D-alanyl-D-alanine in the cytosol. UDPMurAcoyl L Ala D gamma Glu L Lys D Ala D Ala undecaprenyl phosphate phospho N acetylmuramoyl pentapeptide transferase (EC 2.7.8.13), encoded by Latilactobacillus_curvatus_ELA204033__testmultiplegenomes.RAST.CDS.1542.
- UDP-N-acetyl-D-glucosamine + Undecaprenyl-diphospho-N-acetylmuramoyl-L-alanyl-gamma-D-glutamyl-L-lysyl-D-alanyl-D-alanine <-> UDP + Undecaprenyl-diphospho-N-acetylmuramoyl-(N-acetylglucosamine)-L-alanyl-gamma-D-glutamyl-L-lysyl-D-alanyl-D-alanine in the cytosol. UDP N acetyl D glucosamine N acetyl alpha D muramyloyl L Ala gamma D Glu L Lys D Ala D Ala diphosphoundecaprenol 4 beta N acetylglucosaminlytransferase (EC 2.4.1.227), encoded by Latilactobacillus_curvatus_ELA204033__testmultiplegenomes.RAST.CDS.1540.
- ATP + Ammonium + Undecaprenyl-diphospho-N-acetylmuramoyl-(N-acetylglucosamine)-L-alanyl-gamma-D-glutamyl-L-lysyl-D-alanyl-D-alanine -> ADP + Phosphate + H+ + Undecaprenyl-diphospho-N-acetylmuramoyl-(N-acetylglucosamine)-L-alanyl-D-isoglutaminyl-L-lysyl-D-alanyl-D-alanine in the cytosol. Undecaprenyl diphospho N acetylmuramoyl N acetylglucosamine L alanyl gamma D glutamyl L lysyl D alanyl D alanine ammonia ligase ADP forming (EC 6.3.5.-), encoded by Latilactobacillus_curvatus_ELA204033__testmultiplegenomes.RAST.CDS.1312.
- UDP-N-acetylmuramoyl-L-alanyl-D-glutamyl-meso-2,6-diaminopimeloyl-D-alanyl-D-alanine + Undecaprenyl phosphate <-> UMP + Undecaprenyl-diphospho-N-acetylmuramoyl-L-alanyl-D-glutamyl-meso-2,6-diaminopimeloyl-D-alanyl-D-alanine in the cytosol. UDP N acetylmuramoyl L alanyl gamma D glutamyl meso 2 6 diaminopimeloyl D alanyl D alanine undecaprenyl phosphate phospho N acetylmuramoyl pentapeptide transferase (EC 2.7.8.13), encoded by Latilactobacillus_curvatus_ELA204033__testmultiplegenomes.RAST.CDS.1542.
- UDP-N-acetyl-D-glucosamine + Undecaprenyl-diphospho-N-acetylmuramoyl-L-alanyl-D-glutamyl-meso-2,6-diaminopimeloyl-D-alanyl-D-alanine <-> UDP + Undecaprenyl-diphospho-N-acetylmuramoyl-(N-acetylglucosamine)-L-ala-D-glu-meso-2,6-diaminopimeloyl-D-ala-D-ala in the cytosol. UDP N acetyl D glucosamine undecaprenyl diphospho N acetylmuramoyl L alanyl gamma D glutamyl meso 2 6 diaminopimeloyl D alanyl D alanine 4 beta N acetylglucosaminlytransferase (EC 2.4.1.227), encoded by Latilactobacillus_curvatus_ELA204033__testmultiplegenomes.RAST.CDS.1540.
- H2O + Undecaprenyl diphosphate -> Phosphate + 2 H+ + Undecaprenyl phosphate in the cytosol. undecaprenyl diphosphate phosphohydrolase (EC 3.6.1.27), encoded by Latilactobacillus_curvatus_ELA204033__testmultiplegenomes.RAST.CDS.100.

Subsystem: Peptidoglycan biosynthesis